menaquinol-11 biosynthesis in an organism or community that the file does not name
Subsystem of filtered-Reactions.tbl (DriesClose/Validation-PaRMMoSaHN), a genome-scale metabolic model of an organism or community that the file does not name. It holds 3 reactions and 1 gene.

reaction | equation | compartment | EC | gene rule | PMID
rxn04674 | S-Adenosyl-L-methionine + Demethylphylloquinone → H+ + S-Adenosyl-homocysteine + Vitamin K1 | cytosol | 2.1.1.163 | KDHFCO_03975 | -
S-adenosylmethione:2-demthylmenaquinole methyltransferase (menaquinone 8) | S-Adenosyl-L-methionine + 2-Demethylmenaquinol 8 → H+ + S-Adenosyl-homocysteine + Menaquinol 8 | cytosol | 2.1.1.163 | KDHFCO_03975 | -
RXN-9220 | S-Adenosyl-L-methionine + 2-[(2E,6E,10E,14E,18E)-3,7,11,15,19,23-hexamethyltetracosa-2,6,10,14,18,22-hexaen-1-yl]naphthalene-1,4-diol → H+ + S-Adenosyl-homocysteine + Menaquinol6 | cytosol | 2.1.1.163 | KDHFCO_03975 | -